Cardiolipin Biosynthesis CL(22:5(7Z,10Z,13Z,16Z,19Z)/14:0/18:4(6Z,9Z,12Z,15Z)/18:2(9Z,12Z)) (SMP0673647)

Organism: Rattus norvegicus
Category: Metabolite Pathway / Metabolic

Description
Cardiolipin (CL) is an important component of the inner mitochondrial membrane where it constitutes about 20% of the total lipid composition. It is essential for the optimal function of numerous enzymes that are involved in mitochondrial energy metabolism (Wikipedia). Cardiolipin biosynthesis occurs mainly in the mitochondria, but there also exists an alternative synthesis route for CDP-diacylglycerol that takes place in the endoplasmic reticulum. This second route may supplement this pathway. All membrane-localized enzymes are coloured dark green in the image. First, dihydroxyacetone phosphate (or glycerone phosphate) from glycolysis is used by the cytosolic enzyme glycerol-3-phosphate dehydrogenase [NAD(+)] to synthesize sn-glycerol 3-phosphate. Second, the mitochondrial outer membrane enzyme glycerol-3-phosphate acyltransferase esterifies an acyl-group to the sn-1 position of sn-glycerol 3-phosphate to form 1-acyl-sn-glycerol 3-phosphate (lysophosphatidic acid or LPA). Third, the enzyme 1-acyl-sn-glycerol-3-phosphate acyltransferase converts LPA into phosphatidic acid (PA or 1,2-diacyl-sn-glycerol 3-phosphate) by esterifying an acyl-group to the sn-2 position of the glycerol backbone. PA is then transferred to the inner mitochondrial membrane to continue cardiolipin synthesis. Fourth, magnesium-dependent phosphatidate cytidylyltransferase catalyzes the conversion of PA into CDP-diacylglycerol. Fifth, CDP-diacylglycerol--glycerol-3-phosphate 3-phosphatidyltransferase synthesizes phosphatidylglycerophosphate (PGP). Sixth, phosphatidylglycerophosphatase and protein-tyrosine phosphatase dephosphorylates PGP to form phosphatidylglycerol (PG). Last, cardiolipin synthase catalyzes the synthesis of cardiolipin by transferring a phosphatidyl group from a second CDP-diacylglycerol to PG. It requires a divalent metal cation cofactor.

References
PMID 15057822, PMID 22673903, PMID 15489334, PMID 15632090